Pathway: Lysine biosynthesis - Mycobacterium tuberculosis Erdman = ATCC 35801
KEGG pathway mtn00300
Organism: Mycobacterium tuberculosis Erdman = ATCC 35801 (Prokaryotes > Bacteria > Actinomycetota > Mycobacterium)
The steps and any description are KEGG's general ones. This genome's genes are matched to them by orthology.
Class: Metabolism > Amino acid metabolism

Lysine biosynthesis, succinyl-DAP pathway, aspartate => lysine (module M00016, complete in this genome):
1. L-Aspartate => 4-Phospho-L-aspartate. ATP + L-Aspartate <=> ADP + 4-Phospho-L-aspartate (R00480, EC 2.7.2.4). Catalysed by aspartate kinase: ask (ERDMAN_4063).
2. 4-Phospho-L-aspartate => L-Aspartate 4-semialdehyde. L-Aspartate 4-semialdehyde + Orthophosphate + NADP+ <=> 4-Phospho-L-aspartate + NADPH + H+ (R02291, EC 1.2.1.11). Catalysed by aspartate-semialdehyde dehydrogenase: asd (ERDMAN_4062).
3. L-Aspartate 4-semialdehyde => (2S,4S)-4-Hydroxy-2,3,4,5-tetrahydrodipicolinate. L-Aspartate 4-semialdehyde + Pyruvate <=> (2S,4S)-4-Hydroxy-2,3,4,5-tetrahydrodipicolinate + H2O (R10147, EC 4.3.3.7). Catalysed by 4-hydroxy-tetrahydrodipicolinate synthase: dapA (ERDMAN_3018).
4. (2S,4S)-4-Hydroxy-2,3,4,5-tetrahydrodipicolinate => 2,3,4,5-Tetrahydrodipicolinate. 2,3,4,5-Tetrahydrodipicolinate + NAD+ + H2O <=> (2S,4S)-4-Hydroxy-2,3,4,5-tetrahydrodipicolinate + NADH + H+ (R04198, EC 1.17.1.8). Catalysed by 4-hydroxy-tetrahydrodipicolinate reductase: dapB (ERDMAN_3039). Alternatively: 2,3,4,5-Tetrahydrodipicolinate + NADP+ + H2O <=> (2S,4S)-4-Hydroxy-2,3,4,5-tetrahydrodipicolinate + NADPH + H+ (R04199, EC 1.17.1.8). Catalysed by 4-hydroxy-tetrahydrodipicolinate reductase: dapB.
5. 2,3,4,5-Tetrahydrodipicolinate => N-Succinyl-2-L-amino-6-oxoheptanedioate. Succinyl-CoA + 2,3,4,5-Tetrahydrodipicolinate + H2O <=> CoA + N-Succinyl-2-L-amino-6-oxoheptanedioate (R04365, EC 2.3.1.117). Catalysed by 2,3,4,5-tetrahydropyridine-2,6-dicarboxylate N-succinyltransferase: ERDMAN_1344.
6. N-Succinyl-2-L-amino-6-oxoheptanedioate <=> N-Succinyl-LL-2,6-diaminoheptanedioate. N-Succinyl-LL-2,6-diaminoheptanedioate + 2-Oxoglutarate <=> N-Succinyl-2-L-amino-6-oxoheptanedioate + L-Glutamate (R04475, EC 2.6.1.17). Catalysed by acetylornithine/N-succinyldiaminopimelate aminotransferase: argD (ERDMAN_1822); N-succinyldiaminopimelate aminotransferase: ERDMAN_0950.
7. N-Succinyl-LL-2,6-diaminoheptanedioate => LL-2,6-Diaminoheptanedioate. N-Succinyl-LL-2,6-diaminoheptanedioate + H2O <=> Succinate + LL-2,6-Diaminoheptanedioate (R02734, EC 3.5.1.18). Catalysed by succinyl-diaminopimelate desuccinylase: dapE (ERDMAN_1345).
8. LL-2,6-Diaminoheptanedioate <=> meso-2,6-Diaminoheptanedioate (R02735, EC 5.1.1.7). Catalysed by diaminopimelate epimerase: dapF (ERDMAN_2987).
9. meso-2,6-Diaminoheptanedioate => L-Lysine. meso-2,6-Diaminoheptanedioate <=> L-Lysine + CO2 (R00451, EC 4.1.1.20). Catalysed by diaminopimelate decarboxylase: lysA (ERDMAN_1445).

Further reactions:
meso-2,6-Diaminoheptanedioate => UDP-N-acetylmuramoyl-L-alanyl-gamma-D-glutamyl-meso-2,6-diaminopimelate. ATP + UDP-N-acetylmuramoyl-L-alanyl-D-glutamate + meso-2,6-Diaminoheptanedioate <=> ADP + Orthophosphate + UDP-N-acetylmuramoyl-L-alanyl-gamma-D-glutamyl-meso-2,6-diaminopimelate (R02788, EC 6.3.2.13). Catalysed by UDP-N-acetylmuramoyl-L-alanyl-D-glutamate--2,6-diaminopimelate ligase: murE (ERDMAN_2377).
UDP-N-acetylmuramoyl-L-alanyl-gamma-D-glutamyl-meso-2,6-diaminopimelate => UDP-N-acetylmuramoyl-L-alanyl-D-glutamyl-6-carboxy-L-lysyl-D-alanyl-D-alanine. ATP + UDP-N-acetylmuramoyl-L-alanyl-gamma-D-glutamyl-meso-2,6-diaminopimelate + D-Alanyl-D-alanine <=> ADP + Orthophosphate + UDP-N-acetylmuramoyl-L-alanyl-D-glutamyl-6-carboxy-L-lysyl-D-alanyl-D-alanine (R04617, EC 6.3.2.10). Catalysed by UDP-N-acetylmuramoyl-tripeptide--D-alanyl-D-alanine ligase: murF (ERDMAN_2376).
L-Homoserine <=> L-Aspartate 4-semialdehyde. L-Homoserine + NAD+ <=> L-Aspartate 4-semialdehyde + NADH + H+ (R01773, EC 1.1.1.3). Catalysed by homoserine dehydrogenase: thrA (ERDMAN_1446).
L-Homoserine <=> L-Aspartate 4-semialdehyde. L-Homoserine + NADP+ <=> L-Aspartate 4-semialdehyde + NADPH + H+ (R01775, EC 1.1.1.3). Catalysed by homoserine dehydrogenase: thrA.

Modules complete in this genome:
Lysine biosynthesis, succinyl-DAP pathway, aspartate => lysine (M00016)
